One subsystem of Path2Models BMID000000142646, a genome-scale metabolic model of Rivularia sp. PCC 7116: 15 reactions and 11 genes.
The model assigns no subsystems; reactions are grouped by the KEGG pathway of their KEGG reaction, so a group may be only a fragment of its pathway. Arrows are two-way because the pipeline did not curate directions.

- H(+) + NADH(2-) + glycerone phosphate <-> sn-glycerol 3-phosphate(2-) + NAD(+) in the intracellular. sn-Glycerol-3-phosphate:NAD+ 2-oxidoreductase (EC 1.1.1.261, 1.1.1.8, 1.1.1.94), encoded by Riv7116_1278.
- CoA + 1-acyl-sn-glycerol 3-phosphate <-> acyl-CoA + sn-glycerol 3-phosphate(2-) in the intracellular. acyl-CoA:sn-glycerol-3-phosphate 1-O-acyltransferase (EC 2.3.1.15), encoded by Riv7116_0105 or Riv7116_5936.
- a 1,2-diacylglycerol-3-phosphate + CoA <-> 1-acyl-sn-glycerol 3-phosphate + acyl-CoA in the intracellular. acyl-CoA:1-acyl-sn-glycerol-3-phosphate 2-O-acyltransferase (EC 2.3.1.51), encoded by Riv7116_0102.
- H2O + sn-glycero-3-phosphoethanolamine zwitterion <-> H(+) + ethanolamine + sn-glycerol 3-phosphate(2-) in the intracellular. sn-Glycero-3-phosphoethanolamine glycerophosphohydrolase (EC 3.1.4.2, 3.1.4.46), encoded by Riv7116_5976 or Riv7116_5978.
- ethanolamine + 3-sn-phosphatidyl-L-serine <-> sn-glycero-3-phosphoethanolamine zwitterion + L-serine in the intracellular. L-1-phosphatidylethanolamine:L-serine phosphatidyltransferase (EC 2.7.8.29), encoded by Riv7116_1635.
- H(+) + 3-sn-phosphatidyl-L-serine <-> CO(2) + sn-glycero-3-phosphoethanolamine zwitterion in the intracellular. Phsophatidyl-L-serine carboxy-lyase (EC 4.1.1.65), encoded by Riv7116_1635.
- H(+) + NADPH + glycerone phosphate <-> NADP(+) + sn-glycerol 3-phosphate(2-) in the intracellular. sn-Glycerol-3-phosphate:NADP+ 2-oxidoreductase (EC 1.1.1.261, 1.1.1.94), encoded by Riv7116_1278.
- H2O + L-alpha-glycerophosphocholine <-> H(+) + sn-glycerol 3-phosphate(2-) + choline in the intracellular. sn-Glycero-3-phosphocholine glycerophosphohydrolase (EC 3.1.4.2, 3.1.4.46), encoded by Riv7116_5976 or Riv7116_5978.
- H(+) + CMP + 3-(3-sn-phosphatidyl)-sn-glycerol 1-phosphate <-> a CDP-diacylglycerol + sn-glycerol 3-phosphate(2-) in the intracellular. CDP-diacylglycerol:sn-glycerol-3-phosphate 3-phosphatidyltransferase (EC 2.7.8.5), encoded by Riv7116_1116.
- H(+) + diphosphate(3-) + a CDP-diacylglycerol <-> H(+) + a 1,2-diacylglycerol-3-phosphate + CTP(3-) in the intracellular. CTP:phosphatidate cytidyltransferase (EC 2.7.7.41), encoded by Riv7116_0799.
- H(+) + a 1,2-diacylglycerol-3-phosphate + ADP <-> ATP + 1,2-diacyl-sn-glycerol in the intracellular. ATP:1,2-diacylglycerol 3-phosphotransferase (EC 2.7.1.107), encoded by Riv7116_4148.
- 1,2-diacyl-sn-glycerol + phosphate <-> a 1,2-diacylglycerol-3-phosphate + H2O in the intracellular. 1,2-diacyl-sn-glycerol 3-phosphate phosphohydrolase (EC 3.1.3.4, 3.1.3.81), encoded by Riv7116_4148.
- H(+) + a 1,2-diacylglycerol-3-phosphate + CDP <-> 1,2-diacyl-sn-glycerol + CTP(3-) in the intracellular. CTP:1,2-diacyl-sn-glycerol 3-phosphotransferase (EC 2.7.1.174), encoded by Riv7116_4148.
- H(+) + CMP + a cardiolipin <-> a CDP-diacylglycerol + sn-glycerol 3-phosphate(2-) in the intracellular. CDP-diacylglycerol:phosphatidylglycerol 3-phosphatidyltransferase (EC 2.7.8.-, 2.7.8.5), encoded by Riv7116_3892.
- alditol + a cardiolipin <-> 2 sn-glycerol 3-phosphate(2-) in the intracellular. R07390 (EC 2.7.8.-), encoded by Riv7116_3892.

Subsystem: Glycerophospholipid metabolism